Pentose phosphate pathway in Komagataeibacter medellinensis NBRC 3288
Subsystem of KBase model GCF_000182745.2, a genome-scale metabolic model of Komagataeibacter medellinensis NBRC 3288. It holds 18 reactions and 22 genes.
The model file names no subsystems; reactions are grouped by the subsystem or pathway that their identifiers have in BiGG, VMH, KEGG or MetaCyc, so a group may be only a fragment of its pathway.

1. beta-D-Glucose:NAD+ 1-oxoreductase, EC 1.1.1.118, 1.1.1.47
   NAD + beta-D-Glucose <-> NADH + H+ + Gluconolactone  (cytosol)
   Genes: GLX_RS14420

2. beta-D-Glucose:NADP+ 1-oxoreductase, EC 1.1.1.119, 1.1.1.47
   NADP + beta-D-Glucose <-> NADPH + H+ + Gluconolactone  (cytosol)
   Genes: GLX_RS14420

3. D-Glucono-1,5-lactone lactonohydrolase, EC 3.1.1.17
   H2O + Gluconolactone -> H+ + GLCN  (cytosol)
   Genes: GLX_RS08535

4. D-Gluconate:(acceptor) 2-oxidoreductase, EC 1.1.99.3
   FAD + H+ + GLCN <-> 2-Dehydro-D-gluconate + FADH2  (cytosol)
   Genes: GLX_RS05895 or GLX_RS05900

5. ATP:D-Gluconate 6-phosphotransferase, EC 2.7.1.12
   ATP + GLCN <-> ADP + H+ + 6-Phospho-D-gluconate  (cytosol)
   Genes: GLX_RS10810 and GLX_RS04955 and GLX_RS06410

6. 6-Phospho-D-gluconate hydro-lyase(2-dehydro-3-deoxy-6-phospho-D-gluconate-forming), EC 4.2.1.12
   6-Phospho-D-gluconate -> H2O + 2-Keto-3-deoxy-6-phosphogluconate  (cytosol)
   Genes: GLX_RS12630

7. 2-dehydro-3-deoxy-D-gluconate-6-phosphate D-glyceraldehyde-3-phosphate-lyase, EC 4.1.2.-, 4.1.2.14
   2-Keto-3-deoxy-6-phosphogluconate <-> Pyruvate + Glyceraldehyde3-phosphate  (cytosol)
   Genes: GLX_RS12625

8. sedoheptulose-7-phosphate:D-glyceraldehyde-3-phosphate glyceronetransferase, EC 2.2.1.2
   Glyceraldehyde3-phosphate + Sedoheptulose7-phosphate <-> D-fructose-6-phosphate + D-Erythrose4-phosphate  (cytosol)
   Genes: GLX_RS10775

9. Sedoheptulose-7-phosphate:D-glyceraldehyde-3-phosphate glycolaldehyde transferase, EC 2.2.1.1
   Glyceraldehyde3-phosphate + Sedoheptulose7-phosphate <-> ribose-5-phosphate + D-Xylulose5-phosphate  (cytosol)
   Genes: GLX_RS12755 and GLX_RS10770

10. D-ribose-5-phosphate aldose-ketose-isomerase, EC 5.3.1.6
   ribose-5-phosphate <-> D-Ribulose5-phosphate  (cytosol)
   Genes: GLX_RS10805

11. D-Ribulose-5-phosphate 3-epimerase, EC 5.1.3.1
   D-Ribulose5-phosphate <-> D-Xylulose5-phosphate  (cytosol)
   Genes: GLX_RS12390

12. D-Xylulose 5-phosphate D-glyceraldehyde-3-phosphate-lyase (adding phosphate; acetyl-phosphate-forming), EC 4.1.2.22, 4.1.2.9
   Phosphate + D-Xylulose5-phosphate -> H2O + Glyceraldehyde3-phosphate + Acetylphosphate  (cytosol)
   Genes: GLX_RS09070

13. ATP:D-ribose 5-phosphotransferase, EC 2.7.1.15
   ATP + D-Ribose <-> ADP + H+ + ribose-5-phosphate  (cytosol)
   Genes: GLX_RS08375

14. ATP:D-ribose-5-phosphate diphosphotransferase, EC 2.7.6.1
   ATP + ribose-5-phosphate <-> AMP + H+ + PRPP  (cytosol)
   Genes: GLX_RS11495

15. 6-Phospho-D-gluconate:NADP+ 2-oxidoreductase (decarboxylating), EC 1.1.1.351, 1.1.1.44
   NADP + 6-Phospho-D-gluconate -> NADPH + CO2 + D-Ribulose5-phosphate  (cytosol)
   Genes: GLX_RS10780

16. Deoxyribokinase, EC 2.7.1.15
   ADP + H+ + deoxyribose-5-phosphate <-> ATP + Thyminose  (cytosol)
   Genes: GLX_RS08375

17. beta-D-Glucose-6-phosphate:NADP+ 1-oxoreductase, EC 1.1.1.49
   NADP + beta-D-Glucose 6-phosphate <-> NADPH + H+ + 6-phospho-D-glucono-1-5-lactone  (cytosol)
   Genes: GLX_RS10785 and GLX_RS04235 and GLX_RS10290

18. 6-Phospho-D-glucono-1,5-lactone lactonohydrolase, EC 3.1.1.31
   H2O + 6-phospho-D-glucono-1-5-lactone -> H+ + 6-Phospho-D-gluconate  (cytosol)
   Genes: GLX_RS10800

Genes: GLX_RS14420, GLX_RS12625, GLX_RS10805, GLX_RS08375, GLX_RS12630, GLX_RS12390, GLX_RS10800, GLX_RS10775, GLX_RS11495, GLX_RS10780, GLX_RS05895, GLX_RS05900, GLX_RS09070, GLX_RS12755, GLX_RS10770, GLX_RS10810, GLX_RS04955, GLX_RS06410, GLX_RS10785, GLX_RS04235, GLX_RS10290, GLX_RS08535